MDAMB_231 (SysBioChalmers/EnzymeConstrained_humanModels): Tyrosine metabolism
Organism: Homo sapiens
28 reactions and 22 genes.

- H+ + phenylalanine -> CO2 + phenethylamine in the cytosol. HMR_4681 (EC 4.1.1.28), encoded by DDC.
- H2O + O2 + phenethylamine -> H+ + H2O2 + NH3 + phenylacetaldehyde in the cytosol. HMR_4682 (EC 1.4.3.4, 1.4.3.21), encoded by MAOB or AOC2 or MAOA.
- H2O + NAD+ + phenylacetaldehyde -> 2 H+ + NADH + phenylacetate in the cytosol. HMR_4683 (EC 1.2.1.5, 1.2.1.39), encoded by ALDH3B1 or ALDH3A1 or ALDH1A3. PMID 15230339.
- 2 H+ + NADPH + phenylacetate <-> H2O + NADP+ + phenylacetaldehyde in the cytosol. HMR_4686 (EC 1.2.1.5), encoded by ALDH3B1 or ALDH3A1 or ALDH1A3. PMID 17379813, 18621017.
- homogentisate + NADPH + O2 -> CO2 + gentisate aldehyde + H+ + H2O + NADP+ in the cytosol. HMR 4702 (EC 4.1.1.-), no gene assigned.
- gentisate aldehyde + H2O + NAD+ -> 2,5-dihydroxybenzoate + 2 H+ + NADH in the cytosol. HMR_4703 (EC 1.2.1.29), encoded by AOX1. PMID 11569919, 16143537.
- gentisate aldehyde + H2O + O2 -> 2,5-dihydroxybenzoate + H+ + H2O2 in the cytosol. HMR_4704 (EC 1.2.3.1), encoded by AOX1. PMID 11569919, 16143537.
- dopamine + PAPS -> dopamine-3-O-sulfate + H+ + PAP in the cytosol. HMR_7689 (EC 2.8.2.1), encoded by SULT1A1 or SULT1A4 or SULT1A3.
- noradrenaline + PAPS -> H+ + norepinephrine sulfate + PAP in the cytosol. HMR_8094, encoded by SULT1A3.
- H2O + methylamine + O2 -> formaldehyde + H+ + H2O2 + NH3 in the cytosol. HMR_8529 (EC 1.4.3.6, 1.4.3.21, 1.4.3.22), encoded by AOC2.
- formaldehyde + GSH <-> hydroxymethylglutathione in the cytosol. HMR_3935 (EC 4.4.1.22), encoded by HMGCL.
- formaldehyde + GSH + NAD+ <-> formylglutathione + H+ + NADH in the cytosol. HMR_8530 (EC 1.1.1.1), encoded by ADH5.
- PAPS + triiodothyronine -> 3,5,3-triiodothyronine-4-sulfate + H+ + PAP in the cytosol. HMR_8534 (EC 2.8.2.1), encoded by SULT1A1 or SULT1A4 or SULT1A3.
- PAPS + tyramine -> H+ + PAP + tyramine-O-sulfate in the cytosol. HMR_8535 (EC 2.8.2.1), encoded by SULT1A1 or SULT1A4 or SULT1A3.
- H2O + methylamine + O2 -> formaldehyde + H2O2 + NH4+ in the cytosol. Methylamine Oxidase (EC 1.4.3.6), encoded by AOC2. PMID 11136547, 14715500, 9131641.
- H+ + L-dopachrome + NADH <-> 2-carboxy-2,3-dihydro-5,6-dihydroxyindole + NAD+ in the cytosol. RE3198, no gene assigned. PMID 11744399.
- 3-O-methyldopa + AKG <-> glutamate + Vanilpyruvic Acid in the cytosol. Formation of Vanilpyruvic Acid from Vanilalanine (EC 2.6.1.2), encoded by GPT2.
- dopamine + PAPS -> H+ + PAP + Dopamine 4-O-Sulphate in the cytosol. Dopamine 4-O-Sulfotransferase (EC 2.8.2.1), encoded by SULT1A1 or SULT1A3. PMID 23683503.
- dopamine + UDP-glucuronate -> H+ + UDP + Dopamine-4-O-Glucuronide in the cytosol. Dopamine 4-O-Glucuronidation (EC 2.4.1.17), encoded by (CHPF and CHSY1) or CSGALNACT1 or CSGALNACT2. PMID 19116261.
- dopamine + UDP-glucuronate -> H+ + UDP + Dopamine-3-O-Glucuronide in the cytosol. Dopamine 3-O-Glucuronidation (EC 2.4.1.17), encoded by (CHPF and CHSY1) or CSGALNACT1 or CSGALNACT2. PMID 23683503.
- 3,4-dihydroxyphenylacetaldehyde + H+ + NADPH -> NADP+ + 3,4-Dihydroxyphenylethanol in the cytosol. 3, 4-Dihydroxyphenylethanol:NADP+ Reductase (EC 1.1.1.2), encoded by AKR1A1. PMID 10797558.
- H2O + 5-S-glutathionyl-L-dopa <-> glutamate + 5-S-Cysteinylglycine Dopa in the extracellular. Gamma-Glutamyltransferase (EC 2.3.2.2), encoded by GGT5. PMID 9195564.
- H+ + NADPH + 2,3-Dihydro-1H-Indole-5,6-Dione -> leukoaminochrome + NADP+ in the cytosol. Dt-Diaphorase: NADP Quinone Oxireductase, encoded by NQO1. PMID 22966478.
- H+ + NADH + 2,3-Dihydro-1H-Indole-5,6-Dione -> leukoaminochrome + NAD+ in the cytosol. Dt-Diaphorase: NAD Quinone Oxireductase, encoded by NQO1. PMID 22966478.
- 2,3-Dihydro-1H-Indole-5,6-Dione <-> dopaminochrome in the cytosol. 2, 3-Dihydro-1H-Indole-5, 6-Dione Tautomerization, no gene assigned.
- GSH + 2,3-Dihydro-1H-Indole-5,6-Dione <-> 4-S-Glutathionyl-5,6-Dihydroxyindoline in the cytosol. 2, 3-Dihydro-1H-Indole-5, 6-Dione Glutathione Conjugation (EC 2.5.1.18), encoded by GSTM2. PMID 24548101.
- H2O + NAD+ + phenylacetaldehyde -> 2 H+ + NADH + phenylacetate in the mitochondria. HMR_4685 (EC 1.2.1.5, 1.2.1.39), encoded by ALDH3B1 or ALDH3A1 or ALDH1A3. PMID 15230339.
- 2 H+ + NADPH + phenylacetate <-> H2O + NADP+ + phenylacetaldehyde in the mitochondria. HMR_4687 (EC 1.2.1.5), encoded by ALDH3B1 or ALDH3A1 or ALDH1A3. PMID 17379813, 18621017.